AGORA2 Escherichia coli EC1863: Glycine, serine, alanine, and threonine metabolism
Organism: Escherichia coli EC1863
21 reactions and 33 genes.

reaction | equation | compartment | EC | gene rule | PMID
aspartate kinase, irreversible | L-aspartate + ATP -> 4-Phospho-L-aspartate + ADP | cytosol | - | 1005548.3.4557.peg or 1005548.3.4640.peg or 1005548.3.5034.peg | -
aspartate-semialdehyde dehydrogenase | L-Aspartate 4-semialdehyde + NADP+ + phosphate <-> 4-Phospho-L-aspartate + H+ + NADPH | cytosol | 1.2.1.11 | 1005548.3.3919_2.peg | -
choline dehydrogenase | Choline + NAD+ -> betaine aldehyde + H+ + NADH | cytosol | 1.1.1.-, 1.1.1.1 | ECEC1863_RS24020 or (ECEC1863_RS18115 or WP_000737331.1 or ECEC1863_RS05525 or ECEC1863_RS01875 or ECEC1863_RS23935 or ECEC1863_RS16820) | -
betaine-aldehyde dehydrogenase | betaine aldehyde + H2O + NAD+ -> glycine betaine + 2 H+ + NADH | cytosol | 1.2.1.8 | ECEC1863_RS24015 | -
betaine-aldehyde dehydrogenase | betaine aldehyde + H2O + NADP+ -> glycine betaine + 2 H+ + NADPH | cytosol | 1.2.1.8 | ECEC1863_RS24015 | -
homoserine dehydrogenase (NADH) | L-homoserine + NAD+ <-> L-Aspartate 4-semialdehyde + H+ + NADH | cytosol | 1.1.1.3 | 1005548.3.4557_1.peg or 1005548.3.5034_1.peg | -
homoserine dehydrogenase (NADPH) | L-homoserine + NADP+ <-> L-Aspartate 4-semialdehyde + H+ + NADPH | cytosol | 1.1.1.3 | 1005548.3.4557.peg or 1005548.3.5034.peg | -
homoserine kinase | ATP + L-homoserine -> ADP + H+ + O-phosphonato-L-homoserine(2-) | cytosol | 2.7.1.39 | 1005548.3.5035_6.peg | -
Threonine Synthase | H2O + O-phosphonato-L-homoserine(2-) -> phosphate + L-threonine | cytosol | 4.2.3.1 | 1005548.3.5036.peg | -
Threonine aldolase | L-threonine -> Acetaldehyde + Glycine | cytosol | - | 1005548.3.776.peg | -
glycine-cleavage complex | Glycine + H+ + Lipoylprotein -> S-Aminomethyldihydrolipoylprotein + CO2 | cytosol | 1.4.4.2 | ECEC1863_RS08890 | -
glycine cleavage complex | S-Aminomethyldihydrolipoylprotein + 5,6,7,8-Tetrahydrofolate -> Dihydrolipolprotein + 5,10-Methylenetetrahydrofolate + Ammonium | cytosol | 2.1.2.10 | (ECEC1863_RS08880 and ECEC1863_RS08885) or (WP_001028610.1 or ECEC1863_RS10800) | -
glycine-cleavage complex | Dihydrolipolprotein + NAD+ -> H+ + Lipoylprotein + NADH | cytosol | 1.8.1.4 | ECEC1863_RS00740 or (ECEC1863_RS08885 and ECEC1863_RS08890) or (ECEC1863_RS08885 and unknown genes | -
Glycine Hydroxymethyltransferase, Reversible | L-serine + 5,6,7,8-Tetrahydrofolate <-> Glycine + H2O + 5,10-Methylenetetrahydrofolate | cytosol | 2.1.2.1 | 1005548.3.3028.peg | -
glycine C-acetyltransferase | Acetyl-CoA + Glycine <-> L-2-amino-3-oxobutanoic acid + CoA | cytosol | 2.3.1.29 | 1005548.3.4157_4.peg | -
L-threonine dehydrogenase | NAD+ + L-threonine -> L-2-amino-3-oxobutanoic acid + H+ + NADH | cytosol | 1.1.1.103 | 1005548.3.4156.peg | -
L-Threonine Deaminase | L-threonine -> 2-Oxobutanoate + Ammonium | cytosol | 4.3.1.19 | 1005548.3.3624_2.peg or 1005548.3.4380_3.peg | -
O-carbamoyl-L-serine ammonia-lyase (decarboxylating; pyruvate-forming) | H2O + H+ + O-Carbamoyl-L-serine <-> CO2 + 2 Ammonium + Pyruvate | cytosol | - | WP_000626399.1 | -
Phosphoserine Transaminase | 3-phosphonatooxypyruvate(3-) + L-glutamate -> 2-Oxoglutarate + O-Phospho-L-serine | cytosol | 2.6.1.52 | 1005548.3.813_2.peg | -
Phosphoserine Phosphatase (L-Serine) | H2O + O-Phospho-L-serine -> phosphate + L-serine | cytosol | 3.1.3.3 | 1005548.3.5018_4.peg | -
d_Serine deaminase | D-serine -> Ammonium + Pyruvate | cytosol | 4.3.1.18 | WP_000426437.1 or ECEC1863_RS11400 | -

Genes: 1005548.3.3919_2.peg, 1005548.3.4557.peg, 1005548.3.4640.peg, 1005548.3.5034.peg, ECEC1863_RS24015, ECEC1863_RS24020, ECEC1863_RS18115, WP_000737331.1, ECEC1863_RS05525, ECEC1863_RS01875, ECEC1863_RS23935, ECEC1863_RS16820, ECEC1863_RS08890, ECEC1863_RS08880, ECEC1863_RS08885, WP_001028610.1, ECEC1863_RS10800, ECEC1863_RS00740, 1005548.3.3028.peg, 1005548.3.4157_4.peg, 1005548.3.4557_1.peg, 1005548.3.5034_1.peg, 1005548.3.5035_6.peg, WP_000626399.1, 1005548.3.813_2.peg, 1005548.3.5018_4.peg, WP_000426437.1, ECEC1863_RS11400, 1005548.3.776.peg, 1005548.3.4156.peg, 1005548.3.3624_2.peg, 1005548.3.4380_3.peg, 1005548.3.5036.peg